Histidine metabolism - Buchnera aphidicola Ak (Acyrthosiphon kondoi)
KEGG pathway bak00340
Organism: Buchnera aphidicola Ak (Acyrthosiphon kondoi) (Prokaryotes > Bacteria > Enterobacteria > Buchnera)
Genes are placed on KEGG's reference pathway by orthology. The organism may not use every step.
Class: Metabolism > Amino acid metabolism

Histidine biosynthesis, PRPP => histidine (module M00026, complete in this genome)
1. 5-Phospho-alpha-D-ribose 1-diphosphate <=> 1-(5-Phospho-D-ribosyl)-ATP. 1-(5-Phospho-D-ribosyl)-ATP + Diphosphate <=> ATP + 5-Phospho-alpha-D-ribose 1-diphosphate (R01071, EC 2.4.2.17). Catalysed by ATP phosphoribosyltransferase: hisG (BAKON_098).
2. 1-(5-Phospho-D-ribosyl)-ATP => Phosphoribosyl-AMP. 1-(5-Phospho-D-ribosyl)-ATP + H2O <=> Phosphoribosyl-AMP + Diphosphate (R04035, EC 3.6.1.31). Catalysed by phosphoribosyl-AMP cyclohydrolase / phosphoribosyl-ATP pyrophosphohydrolase: hisI (BAKON_105).
3. Phosphoribosyl-AMP => 5-(5-Phospho-D-ribosylaminoformimino)-1-(5-phosphoribosyl)-imidazole-4-carboxamide. Phosphoribosyl-AMP + H2O <=> 5-(5-Phospho-D-ribosylaminoformimino)-1-(5-phosphoribosyl)-imidazole-4-carboxamide (R04037, EC 3.5.4.19). Catalysed by phosphoribosyl-AMP cyclohydrolase / phosphoribosyl-ATP pyrophosphohydrolase: hisI.
4. 5-(5-Phospho-D-ribosylaminoformimino)-1-(5-phosphoribosyl)-imidazole-4-carboxamide <=> N-(5'-Phospho-D-1'-ribulosylformimino)-5-amino-1-(5''-phospho-D-ribosyl)-4-imidazolecarboxamide (R04640, EC 5.3.1.16). Catalysed by phosphoribosylformimino-5-aminoimidazole carboxamide ribotide isomerase: hisA (BAKON_103).
5. N-(5'-Phospho-D-1'-ribulosylformimino)-5-amino-1-(5''-phospho-D-ribosyl)-4-imidazolecarboxamide => D-erythro-1-(Imidazol-4-yl)glycerol 3-phosphate. N-(5'-Phospho-D-1'-ribulosylformimino)-5-amino-1-(5''-phospho-D-ribosyl)-4-imidazolecarboxamide + L-Glutamine <=> D-erythro-1-(Imidazol-4-yl)glycerol 3-phosphate + 1-(5'-Phosphoribosyl)-5-amino-4-imidazolecarboxamide + L-Glutamate (R04558, EC 4.3.2.10). Catalysed by imidazole glycerol-phosphate synthase subunit HisF: hisF (BAKON_104); imidazole glycerol-phosphate synthase subunit HisH: hisH (BAKON_102).
6. D-erythro-1-(Imidazol-4-yl)glycerol 3-phosphate => 3-(Imidazol-4-yl)-2-oxopropyl phosphate. D-erythro-1-(Imidazol-4-yl)glycerol 3-phosphate <=> 3-(Imidazol-4-yl)-2-oxopropyl phosphate + H2O (R03457, EC 4.2.1.19). Catalysed by imidazoleglycerol-phosphate dehydratase / histidinol-phosphatase: hisB (BAKON_101).
7. 3-(Imidazol-4-yl)-2-oxopropyl phosphate <=> L-Histidinol phosphate. L-Histidinol phosphate + 2-Oxoglutarate <=> 3-(Imidazol-4-yl)-2-oxopropyl phosphate + L-Glutamate (R03243, EC 2.6.1.9). Catalysed by histidinol-phosphate aminotransferase: hisC (BAKON_100).
8. L-Histidinol phosphate => L-Histidinol. L-Histidinol phosphate + H2O <=> L-Histidinol + Orthophosphate (R03013, EC 3.1.3.15). Catalysed by imidazoleglycerol-phosphate dehydratase / histidinol-phosphatase: hisB.
9. L-Histidinol => L-Histidinal. L-Histidinol + NAD+ <=> L-Histidinal + NADH + H+ (R03012, EC 1.1.1.23). Catalysed by histidinol dehydrogenase: hisD (BAKON_099).
10. L-Histidinal => L-Histidine. L-Histidinal + H2O + NAD+ <=> L-Histidine + NADH + H+ (R01163, EC 1.1.1.23). Catalysed by histidinol dehydrogenase: hisD.

Modules complete in this genome
- Histidine biosynthesis, PRPP => histidine (M00026)
